Peptide metabolism in Escherichia coli P0302293 8
Subsystem of AGORA2 Escherichia coli P0302293 8, a genome-scale metabolic model of Escherichia coli P0302293 8, version 2.01. It holds 18 reactions and 8 genes.

1. Hydrolysis of L-alanyl-L-aspartate, EC 3.4.11.23
   L-alanyl-L-aspartate + H2O <=> L-alanine + L-aspartate  (cytosol)
   Genes: ECP03022938_RS21975 or ECP03022938_RS01065 or ECP03022938_RS10900 or ECP03022938_RS18065 or ECP03022938_RS21545 or ECP03022938_RS18815 or ECP03022938_RS09855 or (ECP03022938_RS00415 or ECP03022938_RS18815)

2. Hydrolysis of L-alanyl-L-glutamine, EC 3.4.11.23
   L-alanyl-L-glutamine + H2O <=> L-alanine + L-glutamine  (cytosol)
   Genes: ECP03022938_RS21975 or ECP03022938_RS01065 or ECP03022938_RS10900 or ECP03022938_RS18065 or ECP03022938_RS21545 or ECP03022938_RS18815 or ECP03022938_RS09855 or (ECP03022938_RS18815 or ECP03022938_RS00415)

3. Hydrolysis of L-alanyl-L-glutamate, EC 3.4.11.23
   L-alanyl-L-glutamate + H2O <=> L-alanine + L-glutamate  (cytosol)
   Genes: ECP03022938_RS21975 or ECP03022938_RS01065 or ECP03022938_RS10900 or ECP03022938_RS18065 or ECP03022938_RS21545 or ECP03022938_RS18815 or ECP03022938_RS09855 or (ECP03022938_RS00415 or ECP03022938_RS18815)

4. Hydrolysis of L-alanylglycine, EC 3.4.11.23
   L-alanylglycine + H2O <=> L-alanine + Glycine  (cytosol)
   Genes: ECP03022938_RS21975 or ECP03022938_RS01065 or ECP03022938_RS10900 or ECP03022938_RS18065 or ECP03022938_RS21545 or ECP03022938_RS18815 or ECP03022938_RS09855 or (ECP03022938_RS18815 or ECP03022938_RS00415)

5. Hydrolysis of L-alanyl-L-histidine, EC 3.4.11.23
   L-alanyl-L-histidine + H2O <=> L-alanine + L-histidine  (cytosol)
   Genes: ECP03022938_RS21975 or ECP03022938_RS01065 or ECP03022938_RS10900 or ECP03022938_RS18065 or ECP03022938_RS21545 or ECP03022938_RS18815 or ECP03022938_RS09855 or (ECP03022938_RS00415 or ECP03022938_RS18815)

6. Hydrolysis of L-alanyl-L-leucine, EC 3.4.11.23
   L-alanyl-L-leucine + H2O <=> L-alanine + L-leucine  (cytosol)
   Genes: ECP03022938_RS21975 or ECP03022938_RS01065 or ECP03022938_RS10900 or ECP03022938_RS18065 or ECP03022938_RS21545 or ECP03022938_RS18815 or ECP03022938_RS09855 or (ECP03022938_RS18815 or ECP03022938_RS00415)

7. Hydrolysis of L-alanyl-L-threonine, EC 3.4.11.23
   L-alanyl-L-threonine + H2O <=> L-alanine + L-threonine  (cytosol)
   Genes: ECP03022938_RS21975 or ECP03022938_RS01065 or ECP03022938_RS10900 or ECP03022938_RS18065 or ECP03022938_RS21545 or ECP03022938_RS18815 or ECP03022938_RS09855 or (ECP03022938_RS00415 or ECP03022938_RS18815)

8. Hydrolysis of L-methionyl-L-alanine, EC 3.4.11.23
   H2O + L-methionyl-L-alanine <=> L-alanine + L-methionine  (cytosol)
   Genes: ECP03022938_RS21975 or ECP03022938_RS01065 or ECP03022938_RS10900 or ECP03022938_RS18065 or ECP03022938_RS21545 or ECP03022938_RS18815 or ECP03022938_RS09855 or (ECP03022938_RS18815 or ECP03022938_RS00415)

9. Hydrolysis of Glycyl-L-methionine, EC 3.4.11.23
   Glycyl-L-methionine + H2O <=> Glycine + L-methionine  (cytosol)
   Genes: ECP03022938_RS21975 or ECP03022938_RS01065 or ECP03022938_RS10900 or ECP03022938_RS18065 or ECP03022938_RS21545 or ECP03022938_RS18815 or ECP03022938_RS09855 or (ECP03022938_RS18815 or ECP03022938_RS00415)

10. Hydrolysis of Glycyl-L-asparagine, EC 3.4.11.23
   Glycyl-L-asparagine + H2O <=> L-asparagine + Glycine  (cytosol)
   Genes: ECP03022938_RS21975 or ECP03022938_RS01065 or ECP03022938_RS10900 or ECP03022938_RS18065 or ECP03022938_RS21545 or ECP03022938_RS18815 or ECP03022938_RS09855 or (ECP03022938_RS18815 or ECP03022938_RS00415)

11. Hydrolysis of Glycyl-L-aspartate, EC 3.4.11.23
   Glycyl-L-aspartate + H2O <=> L-aspartate + Glycine  (cytosol)
   Genes: ECP03022938_RS21975 or ECP03022938_RS01065 or ECP03022938_RS10900 or ECP03022938_RS18065 or ECP03022938_RS21545 or ECP03022938_RS18815 or ECP03022938_RS09855 or (ECP03022938_RS18815 or ECP03022938_RS00415)

12. Hydrolysis of Glycyl-L-glutamine, EC 3.4.11.23
   Glycyl-L-glutamine + H2O <=> L-glutamine + Glycine  (cytosol)
   Genes: ECP03022938_RS21975 or ECP03022938_RS01065 or ECP03022938_RS10900 or ECP03022938_RS18065 or ECP03022938_RS21545 or ECP03022938_RS18815 or ECP03022938_RS09855 or (ECP03022938_RS00415 or ECP03022938_RS18815)

13. Hydrolysis of Glycyl-L-glutamate, EC 3.4.11.23
   Glycyl-L-glutamate + H2O <=> L-glutamate + Glycine  (cytosol)
   Genes: ECP03022938_RS21975 or ECP03022938_RS01065 or ECP03022938_RS10900 or ECP03022938_RS18065 or ECP03022938_RS21545 or ECP03022938_RS18815 or ECP03022938_RS09855 or (ECP03022938_RS00415 or ECP03022938_RS18815)

14. Hydrolysis of Glycylleucine, EC 3.4.11.2
   Glycylleucine + H2O <=> Glycine + L-leucine  (cytosol)
   Genes: ECP03022938_RS21975 or ECP03022938_RS01065 or ECP03022938_RS10900 or ECP03022938_RS18065 or ECP03022938_RS21545 or ECP03022938_RS18815 or ECP03022938_RS09855 or (ECP03022938_RS00415 or ECP03022938_RS18815)

15. Hydrolysis of Glycylphenylalanine, EC 3.4.11.2
   Glycylphenylalanine + H2O <=> Glycine + L-phenylalanine  (cytosol)
   Genes: ECP03022938_RS21975 or ECP03022938_RS01065 or ECP03022938_RS10900 or ECP03022938_RS18065 or ECP03022938_RS21545 or ECP03022938_RS18815 or ECP03022938_RS09855 or (ECP03022938_RS00415 or ECP03022938_RS18815)

16. Hydrolysis of Prolylglycine, EC 3.4.13.18
   Glycylproline + H2O <=> Glycine + L-proline  (cytosol)
   Genes: ECP03022938_RS21975 or ECP03022938_RS01065 or ECP03022938_RS10900 or ECP03022938_RS18065 or ECP03022938_RS21545 or ECP03022938_RS18815 or ECP03022938_RS09855 or (ECP03022938_RS18815 or ECP03022938_RS00415)

17. Hydrolysis of Glycyl-L-tyrosine, EC 3.4.11.23
   Glycyl-L-tyrosine + H2O <=> Glycine + L-tyrosine  (cytosol)
   Genes: ECP03022938_RS21975 or ECP03022938_RS01065 or ECP03022938_RS10900 or ECP03022938_RS18065 or ECP03022938_RS21545 or ECP03022938_RS18815 or ECP03022938_RS09855 or (ECP03022938_RS00415 or ECP03022938_RS18815)

18. Gly-Cys aminopeptidase
   Gly-Cys + H2O => L-cysteine + Glycine  (cytosol)
   Genes: ECP03022938_RS21975 or ECP03022938_RS01065 or ECP03022938_RS10900 or ECP03022938_RS18065 or ECP03022938_RS21545 or ECP03022938_RS18815 or ECP03022938_RS09855 or (ECP03022938_RS18815 or ECP03022938_RS00415)